Oscillatoria-nigro-viridis (paromita98/RECONSTRUCTION-OF-GENOME-SCALE-METABOLIC-MODEL): gondoate biosynthesis (anaerobic)
Organism: an organism or community that the file does not name
57 reactions and 4 genes.

- H+ + NADH + (2E)-Dodecenoyl-[acp] → NAD + Dodecanoyl-ACP in the cytosol. Dodecanoyl-[acyl-carrier protein]:malonyl-CoA C-acyltransferase(decarboxylating, oxoacyl- and enoyl-reducing) (EC 1.3.1.9), encoded by NC_019729_1_6474350_6475123.
- H+ + Dodecanoyl-ACP + Malonyl-acyl-carrierprotein- → CO2 + 3-oxotetradecanoyl-acp + ACP in the cytosol. dodecanoyl-[acyl-carrier-protein]:malonyl-[acyl-carrier-protein] C-acyltransferase (decarboxylating) (EC 2.3.1.179, 2.3.1.41), encoded by NC_019729_1_1586408_1585446 or NC_019729_1_2585657_2584425.
- NADP + HMA ⇌ H+ + NADPH + 3-oxotetradecanoyl-acp in the cytosol. (3R)-3-Hydroxytetradecanoyl-[acyl-carrier-protein]:NADP+ oxidoreductase (EC 1.1.1.100), encoded by NC_019729_1_5991092_5991823.
- (R)-3-Hydroxybutanoyl-[acyl-carrier protein] → H2O + But-2-enoyl-[acyl-carrier protein] in the cytosol. (3R)-3-Hydroxybutanoyl-[acyl-carrier-protein] hydro-lyase (EC 4.2.1.59, 4.2.1.58, 4.2.1.60, 4.2.1.61), no gene assigned.
- H+ + NADH + But-2-enoyl-[acyl-carrier protein] → NAD + Butyryl-ACP in the cytosol. Butyryl-[acyl-carrier protein]:malonyl-CoA C-acyltransferase(decarboxylating, oxoacyl- and enoyl-reducing) (EC 1.3.1.9), encoded by NC_019729_1_6474350_6475123.
- H+ + Butyryl-ACP + Malonyl-acyl-carrierprotein- → CO2 + 3-Oxohexanoyl-[acp] + ACP in the cytosol. butyryl-[acyl-carrier protein]:malonyl-[acyl-carrier-protein] C-acyltransferase (decarboxylating) (EC 2.3.1.179, 2.3.1.41), encoded by NC_019729_1_1586408_1585446 or NC_019729_1_2585657_2584425.
- NADP + D-3-Hydroxyhexanoyl-[acp] ⇌ H+ + NADPH + 3-Oxohexanoyl-[acp] in the cytosol. (3R)-3-Hydroxyhexanoyl-[acyl-carrier-protein]:NADP+ oxidoreductase (EC 1.1.1.100), encoded by NC_019729_1_5991092_5991823.
- (R)-3-Hydroxyacyl-[acyl-carrier protein] ⇌ H2O + But-2-enoyl-[acyl-carrier protein] in the cytosol. 3-hydroxyacyl-[acyl-carrier-protein] dehydratase (n-C4:0) (EC 4.2.1.59, 4.2.1.58, 4.2.1.60, 4.2.1.61), no gene assigned.
- D-3-Hydroxyhexanoyl-[acp] ⇌ H2O + (2E)-Hexenoyl-[acp] in the cytosol. (3R)-3-Hydroxybutanoyl-[acyl-carrier-protein] hydro-lyase (EC 2.3.1.86), no gene assigned.
- H+ + NADH + (2E)-Hexenoyl-[acp] → NAD + Hexanoyl-ACP in the cytosol. Hexanoyl-[acyl-carrier protein]:malonyl-CoA C-acyltransferase(decarboxylating, oxoacyl- and enoyl-reducing) (EC 1.3.1.9), encoded by NC_019729_1_6474350_6475123.
- H+ + Hexanoyl-ACP + Malonyl-acyl-carrierprotein- → CO2 + 3-oxooctanoyl-acp + ACP in the cytosol. hexanoyl-[acyl-carrier protein]:malonyl-[acyl-carrier-protein] C-acyltransferase (decarboxylating) (EC 2.3.1.179, 2.3.1.41), encoded by NC_019729_1_1586408_1585446 or NC_019729_1_2585657_2584425.
- NADP + (R)-3-Hydroxyoctanoyl-[acyl-carrier protein] ⇌ H+ + NADPH + 3-oxooctanoyl-acp in the cytosol. (3R)-3-Hydroxyoctanoyl-[acyl-carrier-protein]:NADP+ oxidoreductase (EC 1.1.1.100), encoded by NC_019729_1_5991092_5991823.
- R-3-hydroxypalmitoyl-acyl-carrierprotein- ⇌ H2O + (2E)-Hexadecenoyl-[acp] in the cytosol. (3R)-3-Hydroxypalmitoyl-[acyl-carrier-protein] hydro-lyase (EC 2.3.1.86), no gene assigned.
- H+ + NADH + (2E)-Hexadecenoyl-[acp] → NAD + hexadecanoyl-acp in the cytosol. Hexadecanoyl-[acyl-carrier protein]:malonyl-CoA C-acyltransferase(decarboxylating, oxoacyl- and enoyl-reducing) (EC 1.3.1.9), encoded by NC_019729_1_6474350_6475123.
- H+ + NADH + (2E)-Hexadecenoyl-[acp] → NAD + Palmitoyl-ACP in the cytosol. trans hexadecenoyl-[acp] reductase (EC 1.3.1.9), encoded by NC_019729_1_6474350_6475123.
- H+ + Malonyl-acyl-carrierprotein- + Palmitoyl-ACP → CO2 + ACP + 3-Oxooctadecanoyl-[acyl-carrier protein] in the cytosol. 3-oxoacyl-[acyl-carrier-protein] synthase (n-C18:0) (EC 2.3.1.179, 2.3.1.41), encoded by NC_019729_1_2585657_2584425.
- H+ + NADPH + 3-Oxooctadecanoyl-[acyl-carrier protein] ⇌ NADP + R-3-Hydroxyoctadecanoyl-acyl-carrierprotein- in the cytosol. 3-oxoacyl-[acyl-carrier-protein] reductase (n-C18:0) (EC 1.1.1.100), encoded by NC_019729_1_5991092_5991823.
- R-3-Hydroxyoctadecanoyl-acyl-carrierprotein- → H2O + trans-octadec-2-enoyl-[acyl-carrier protein] in the cytosol. 3-hydroxyacyl-[acyl-carrier-protein] dehydratase (n-C18:0) (EC 4.2.1.59, 4.2.1.58, 4.2.1.60, 4.2.1.61), no gene assigned.
- (R)-3-Hydroxyoctanoyl-[acyl-carrier protein] → H2O + (2E)-Octenoyl-[acp] in the cytosol. (3R)-3-Hydroxybutanoyl-[acyl-carrier-protein] hydro-lyase (EC 2.3.1.86), no gene assigned.
- H+ + NADH + (2E)-Octenoyl-[acp] → NAD + Octanoyl-ACP in the cytosol. Octanoyl-[acyl-carrier protein]:malonyl-CoA C-acyltransferase(decarboxylating, oxoacyl- and enoyl-reducing) (EC 1.3.1.9), encoded by NC_019729_1_6474350_6475123.
- H+ + Octanoyl-ACP + Malonyl-acyl-carrierprotein- → CO2 + 3-oxodecanoyl-acp + ACP in the cytosol. Octanoyl-[acyl-carrier protein]:malonyl-[acyl-carrier-protein] C-acyltransferase (decarboxylating) (EC 2.3.1.179, 2.3.1.41), encoded by NC_019729_1_1586408_1585446 or NC_019729_1_2585657_2584425.
- H+ + NADPH + 3-oxodecanoyl-acp → NADP + (R)-3-Hydroxydecanoyl-[acyl-carrier protein] in the cytosol. (3R)-3-Hydroxydecanoyl-[acyl-carrier-protein]:NADP+ oxidoreductase (EC 1.1.1.100), encoded by NC_019729_1_5991092_5991823.
- (R)-3-Hydroxydecanoyl-[acyl-carrier protein] ⇌ H2O + (2E)-Decenoyl-[acp] in the cytosol. (3R)-3-Hydroxybutanoyl-[acyl-carrier-protein] hydro-lyase (EC 2.3.1.86), no gene assigned.
- H+ + NADH + (2E)-Decenoyl-[acp] → NAD + Decanoyl-ACP in the cytosol. Decanoyl-[acyl-carrier protein]:malonyl-CoA C-acyltransferase(decarboxylating, oxoacyl- and enoyl-reducing) (EC 1.3.1.9), encoded by NC_019729_1_6474350_6475123.
- H+ + Decanoyl-ACP + Malonyl-acyl-carrierprotein- → CO2 + 3-oxododecanoyl-acp + ACP in the cytosol. Decanoyl-[acyl-carrier protein]:malonyl-[acyl-carrier-protein] C-acyltransferase (decarboxylating) (EC 2.3.1.179, 2.3.1.41), encoded by NC_019729_1_1586408_1585446 or NC_019729_1_2585657_2584425.
- NADP + D-3-Hydroxydodecanoyl-[acp] ⇌ H+ + NADPH + 3-oxododecanoyl-acp in the cytosol. (3R)-3-Hydroxydodecanoyl-[acyl-carrier-protein]:NADP+ oxidoreductase (EC 1.1.1.100), encoded by NC_019729_1_5991092_5991823.
- HMA ⇌ H2O + (2E)-Tetradecenoyl-[acp] in the cytosol. (3R)-3-Hydroxypalmitoyl-[acyl-carrier-protein] hydro-lyase (EC 2.3.1.86), no gene assigned.
- H+ + NADH + (2E)-Tetradecenoyl-[acp] → NAD + Myristoyl-ACP in the cytosol. Tetradecanoyl-[acyl-carrier protein]:malonyl-CoA C-acyltransferase(decarboxylating, oxoacyl- and enoyl-reducing) (EC 1.3.1.9), encoded by NC_019729_1_6474350_6475123.
- H+ + Myristoyl-ACP + Malonyl-acyl-carrierprotein- → CO2 + 3-oxohexadecanoyl-acp + ACP in the cytosol. Tetradecanoyl-[acyl-carrier protein]:malonyl-[acyl-carrier-protein] C-acyltransferase (decarboxylating) (EC 2.3.1.179, 2.3.1.41), encoded by NC_019729_1_1586408_1585446 or NC_019729_1_2585657_2584425.
- NADP + R-3-hydroxypalmitoyl-acyl-carrierprotein- ⇌ H+ + NADPH + 3-oxohexadecanoyl-acp in the cytosol. (3R)-3-Hydroxypalmitoyl-[acyl-carrier-protein]:NADP+ oxidoreductase (EC 1.1.1.100), encoded by NC_019729_1_5991092_5991823.
- NADP + (R)-3-Hydroxybutanoyl-[acyl-carrier protein] ⇌ H+ + NADPH + Acetoacetyl-ACP in the cytosol. (3R)-3-Hydroxybutanoyl-[acyl-carrier protein]:NADP+ oxidoreductase (EC 1.1.1.100), encoded by NC_019729_1_5991092_5991823.
- H+ + NADH + trans-2,3-Dehydroacyl-[acyl-carrier protein] → NAD + Acyl-[acyl-carrier protein] in the cytosol. acyl-[acyl-carrier-protein]:NAD+ oxidoreductase (EC 1.3.1.9), encoded by NC_019729_1_6474350_6475123.
- R-3-hydroxypalmitoyl-acyl-carrierprotein- ⇌ H2O + 2-Hexadecenoyl-[acyl-carrier protein] in the cytosol. (3R)-3-Hydroxypalmitoyl-[acyl-carrier protein] hydro-lyase (EC 4.2.1.59, 4.2.1.58, 4.2.1.60, 4.2.1.61), no gene assigned.
- H+ + NADH + (2E)-Octadecenoyl-[acp] → NAD + Stearoyl-[acyl-carrier protein] in the cytosol. rxn07579 (EC 1.3.1.9), encoded by NC_019729_1_6474350_6475123.
- H+ + Malonyl-acyl-carrierprotein- + cis-dec-3-enoyl-[acyl-carrier protein] → CO2 + ACP + 3-oxo-cis-dodec-5-enoyl-[acyl-carrier protein] in the cytosol. 3-oxoacyl-[acyl-carrier-protein] synthase (n-C12:1) (EC 2.3.1.179, 2.3.1.41), encoded by NC_019729_1_2585657_2584425.
- H+ + NADPH + 3-oxo-cis-dodec-5-enoyl-[acyl-carrier protein] ⇌ NADP + (R)-3-hydroxy-cis-dodec-5-enoyl-[acyl-carrier protein] in the cytosol. 3-oxoacyl-[acyl-carrier-protein] reductase (n-C12:1) (EC 1.1.1.100), encoded by NC_019729_1_5991092_5991823.
- (R)-3-hydroxy-cis-dodec-5-enoyl-[acyl-carrier protein] → H2O + trans-3-cis-5-dodecenoyl-[acyl-carrier protein] in the cytosol. 3-hydroxyacyl-[acyl-carrier-protein] dehydratase (n-C12:1) (EC 4.2.1.59, 4.2.1.58, 4.2.1.60, 4.2.1.61), no gene assigned.
- H+ + NADH + trans-3-cis-5-dodecenoyl-[acyl-carrier protein] ⇌ NAD + cis-dodec-5-enoyl-[acyl-carrier protein] in the cytosol. enoyl-[acyl-carrier-protein] reductase (NADH) (n-C12:1) (EC 1.3.1.9), encoded by NC_019729_1_6474350_6475123.
- H+ + Malonyl-acyl-carrierprotein- + cis-dodec-5-enoyl-[acyl-carrier protein] → CO2 + ACP + 3-oxo-cis-myristol-7-eoyl-[acyl-carrier protein] in the cytosol. 3-oxoacyl-[acyl-carrier-protein] synthase (n-C14:1) (EC 2.3.1.179, 2.3.1.41), encoded by NC_019729_1_2585657_2584425.
- H+ + NADPH + 3-oxo-cis-myristol-7-eoyl-[acyl-carrier protein] ⇌ NADP + (R)-3-hydroxy-cis-myristol-7-eoyl-[acyl-carrier protein] in the cytosol. 3-oxoacyl-[acyl-carrier-protein] reductase (n-C14:1) (EC 1.1.1.100), encoded by NC_019729_1_5991092_5991823.
- (R)-3-hydroxy-cis-myristol-7-eoyl-[acyl-carrier protein] → H2O + trans-3-cis-7-myristoleoyl-[acyl-carrier protein] in the cytosol. 3-hydroxyacyl-[acyl-carrier-protein] dehydratase (n-C14:1) (EC 4.2.1.59, 4.2.1.58, 4.2.1.60, 4.2.1.61), no gene assigned.
- H+ + NADH + trans-3-cis-7-myristoleoyl-[acyl-carrier protein] ⇌ NAD + Tetradecenoyl-ACP in the cytosol. enoyl-[acyl-carrier-protein] reductase (NADH) (n-C14:1) (EC 1.3.1.9), encoded by NC_019729_1_6474350_6475123.
- H+ + Malonyl-acyl-carrierprotein- + Tetradecenoyl-ACP → CO2 + ACP + 3-oxo-cis-palm-9-eoyl-[acyl-carrier protein] in the cytosol. 3-oxoacyl-[acyl-carrier-protein] synthase (n-C16:1) (EC 2.3.1.179, 2.3.1.41), encoded by NC_019729_1_2585657_2584425.
- H+ + NADPH + 3-oxo-cis-palm-9-eoyl-[acyl-carrier protein] ⇌ NADP + (R)-3-hydroxy-cis-palm-9-eoyl-[acyl-carrier protein] in the cytosol. 3-oxoacyl-[acyl-carrier-protein] reductase (n-C16:1) (EC 1.1.1.100), encoded by NC_019729_1_5991092_5991823.
- (R)-3-hydroxy-cis-palm-9-eoyl-[acyl-carrier protein] → H2O + trans-3-cis-9-palmitoleoyl-[acyl-carrier protein] in the cytosol. 3-hydroxyacyl-[acyl-carrier-protein] dehydratase (n-C16:1) (EC 4.2.1.59, 4.2.1.58, 4.2.1.60, 4.2.1.61), no gene assigned.
- H+ + NADH + trans-3-cis-9-palmitoleoyl-[acyl-carrier protein] ⇌ NAD + Hexadecenoyl-ACP in the cytosol. enoyl-[acyl-carrier-protein] reductase (NADH) (n-C16:1) (EC 1.3.1.9), encoded by NC_019729_1_6474350_6475123.
- H+ + Malonyl-acyl-carrierprotein- + Hexadecenoyl-ACP → CO2 + ACP + 3-oxo-cis-vacc-11-enoyl-[acyl-carrier protein] in the cytosol. 3-oxoacyl-[acyl-carrier-protein] synthase (n-C18:1) (EC 2.3.1.179, 2.3.1.41), encoded by NC_019729_1_2585657_2584425.
- H+ + NADPH + 3-oxo-cis-vacc-11-enoyl-[acyl-carrier protein] ⇌ NADP + (R)-3-hydroxy-cis-vacc-11-enoyl-[acyl-carrier protein] in the cytosol. 3-oxoacyl-[acyl-carrier-protein] reductase (n-C18:1) (EC 1.1.1.100), encoded by NC_019729_1_5991092_5991823.
- (R)-3-hydroxy-cis-vacc-11-enoyl-[acyl-carrier protein] → H2O + trans-3-cis-11-vacceoyl-[acyl-carrier protein] in the cytosol. 3-hydroxyacyl-[acyl-carrier-protein] dehydratase (n-C18:1) (EC 4.2.1.59, 4.2.1.58, 4.2.1.60, 4.2.1.61), no gene assigned.
- H+ + NADH + trans-3-cis-11-vacceoyl-[acyl-carrier protein] ⇌ NAD + Octadecenoyl-ACP in the cytosol. enoyl-[acyl-carrier-protein] reductase (NADH) (n-C18:1) (EC 1.3.1.9), encoded by NC_019729_1_6474350_6475123.
- 12 H+ + 8 NADPH + 4 Malonyl-acyl-carrierprotein- + Iso-C6:0 ACP → 4 H2O + 4 CO2 + 8 NADP + 4 ACP + Iso-C14:0 ACP in the cytosol. b-ketoacyl synthetase (Iso-C14:0) (EC 2.3.1.179, 2.3.1.41), encoded by NC_019729_1_2585657_2584425.
- 12 H+ + 8 NADPH + 4 Malonyl-acyl-carrierprotein- + Iso-C7:0 ACP → 4 H2O + 4 CO2 + 8 NADP + 4 ACP + iso-C15:0 ACP in the cytosol. b-ketoacyl synthetase (Iso-C15:0) (EC 2.3.1.179, 2.3.1.41), encoded by NC_019729_1_2585657_2584425.
- 15 H+ + 10 NADPH + 5 Malonyl-acyl-carrierprotein- + Fatty Acid (n-C5:0 ACP) → 5 H2O + 5 CO2 + 10 NADP + 5 ACP + pentadecanoyl-ACP (n-C15:0ACP) in the cytosol. b-ketoacyl synthetase (C15:0) (EC 2.3.1.179, 2.3.1.41), encoded by NC_019729_1_2585657_2584425.
- 15 H+ + 10 NADPH + 5 Malonyl-acyl-carrierprotein- + Iso-C6:0 ACP → 5 H2O + 5 CO2 + 10 NADP + 5 ACP + Iso-C16:0 ACP in the cytosol. b-ketoacyl synthetase (Iso-C16:0) (EC 2.3.1.179, 2.3.1.41), encoded by NC_019729_1_2585657_2584425.
- 18 H+ + 12 NADPH + 6 Malonyl-acyl-carrierprotein- + Fatty Acid (n-C5:0 ACP) → 6 H2O + 6 CO2 + 12 NADP + 6 ACP + heptadecanoyl-ACP (n-C17:0ACP) in the cytosol. b-ketoacyl synthetase (C17:0) (EC 2.3.1.179, 2.3.1.41), encoded by NC_019729_1_2585657_2584425.
- H+ + Malonyl-acyl-carrierprotein- → CO2 + Acetyl-ACP in the cytosol. MALONYL-ACPDECARBOX-RXN (EC 2.3.1.179, 2.3.1.41), encoded by NC_019729_1_2585657_2584425.
- H+ + Malonyl-acyl-carrierprotein- + Acetyl-ACP → CO2 + Acetoacetyl-ACP + ACP in the cytosol. Acyl-[acyl-carrier-protein]:malonyl-[acyl-carrier-protein] C-acyltransferase (decarboxylating) (EC 2.3.1.179, 2.3.1.41), encoded by NC_019729_1_1586408_1585446 or NC_019729_1_2585657_2584425.